Model Exported from COBRA Toolbox (emilpaulitz/PCM): MetaCyc:stachyose degradation
Organism: an organism or community that the file does not name
4 reactions and 6 genes.

- UDP-Glucose <-> UDP-alpha-D-galactose in the chloroplast. UDPG epimerase (EC 5.1.3.2), no gene assigned.
- UDP-Glucose + alpha-D-Galactose 1-phosphate <-> UDP-alpha-D-galactose + 2 H+, proton + Glucose 1-phosphate in the chloroplast. UDP-glucose:alpha-D-galactose-1-phosphate uridylyltransferase (EC 2.7.7.12), no gene assigned. Evidence and GPR from Uniprot or BRENDA
- Uridine triphosphate + alpha-D-Galactose 1-phosphate <-> Diphosphate, Pyrophosphate + UDP-alpha-D-galactose + H+, proton in the chloroplast. UTP:alpha-D-galactose-1-phosphate uridylyltransferase (EC 2.7.7.10, 2.7.7.64), encoded by Potri.002G077400 or Potri.005G183200 or Potri.019G034400 or Potri.006G233200. Evidence and GPR from Uniprot or BRENDA
- Adenosine 5-triphosphate + H+, proton + alpha-D-Galactose <-> Adenosine 5-diphosphate + alpha-D-Galactose 1-phosphate in the chloroplast. ATP:alpha-D-galactose 1-phosphotransferase (EC 2.7.1.6), encoded by Potri.008G102800 or Potri.010G148100. Evidence and GPR from Uniprot or BRENDA

Genes: Potri.008G102800, Potri.010G148100, Potri.002G077400, Potri.005G183200, Potri.019G034400, Potri.006G233200